One subsystem of M_xanthus_V3_hdca_efflux_Alone_C (BondonMickael/M_xanthus-E_coli-Predation), a genome-scale metabolic model of an organism or community that the file does not name: 17 reactions and 88 genes.
The model file names no subsystems; reactions are grouped by the subsystem or pathway that their identifiers have in BiGG, VMH, KEGG or MetaCyc, so a group may be only a fragment of its pathway.

1. Succinate-semialdehyde:NAD+ oxidoreductase, EC 1.2.1.24, 1.2.1.16
   H2O + NAD + 4-Oxobutanoate <-> 2 H+ + NADH + Succinate  (cytosol)
   Genes: MXAN_0607
   Rhea 13218, 13220; KEGG R00713; MetaNetX MNXR104540

2. Carbon-dioxide:ammonia ligase (ADP-forming,carbamate-phosphorylating) [c], EC 6.3.4.16
   2 ATP + CO2 + H2O + NH3 -> 2 ADP + Carbamoylphosphate + 3 H+ + Phosphate  (cytosol)
   Genes: MXAN_1096
   Rhea 10627; KEGG R00149; MetaNetX MNXR96884

3. L-Alanine:NAD+ oxidoreductase (deaminating), EC 1.4.1.1
   L-Alanine + H2O + NAD <-> H+ + NADH + NH3 + Pyruvate  (cytosol)
   Genes: MXAN_4146
   Rhea 18408; KEGG R00396; MetaNetX MNXR95687

4. (S)-1-pyrroline-5-carboxylate:NADP+ oxidoreductase [c], EC 1.5.1.12
   1-Pyrroline-5-carboxylate + 2 H2O + NADP <-> L-Glutamate + H+ + NADPH  (cytosol)
   Genes: MXAN_5891
   Rhea 24885; KEGG R00708; MetaNetX MNXR106651, MNXR138986

5. L-aspartate:L-glutamine amido-ligase (AMP-forming), EC 6.3.5.4
   L-Aspartate + ATP + L-Glutamine + H2O <-> AMP + L-Asparagine + L-Glutamate + H+ + PPi  (cytosol)
   Genes: MXAN_0301
   Rhea 12229, 12231; KEGG R00578; MetaNetX MNXR96059

6. L-Asparagine amidohydrolase, EC 3.5.1.1, 3.5.1.38
   L-Asparagine + H2O <-> L-Aspartate + NH3  (cytosol)
   Genes: MXAN_5198
   Rhea 21017, 21019; KEGG R00485; MetaNetX MNXR96056

7. L-Aspartic acid:oxygen oxidoreductase (deaminating), EC 1.4.3.16, 1.4.3.2
   L-Aspartate + H2O + O2 <-> H2O2 + NH3 + Oxaloacetate  (cytosol)
   Genes: MXAN_4629
   Rhea 19028; KEGG R00357; MetaNetX MNXR96088

8. L-Aspartate:2-oxoglutarate aminotransferase, EC 2.6.1.1
   2-Oxoglutarate + L-Aspartate <-> L-Glutamate + Oxaloacetate  (cytosol)
   Genes: (MXAN_3386 and MXAN_1407 and MXAN_1123 and MXAN_1746 and MXAN_0556 and MXAN_1600 and MXAN_0531 and MXAN_3751) or MXAN_0212
   Rhea 21827; KEGG R00355; MetaNetX MNXR96079

9. L-glutamine:D-fructose-6-phosphate isomerase (deaminating) [c], EC 2.6.1.16
   D-fructose-6-phosphate + L-Glutamine <-> D-Glucosamine phosphate + L-Glutamate  (cytosol)
   Genes: MXAN_1386 and MXAN_0501
   Rhea 13240, 13238; KEGG R00768; MetaNetX MNXR138476

10. L-Glutamate:NAD+ oxidoreductase (deaminating), EC 1.4.1.2, 1.4.1.3, 1.4.1.4
   L-Glutamate + H2O + NAD <-> 2-Oxoglutarate + H+ + NADH + NH3  (cytosol)
   Genes: MXAN_5873 and MXAN_4327
   Rhea 15136; KEGG R00243; MetaNetX MNXR100085

11. L-Glutamate:NADP+ oxidoreductase (deaminating), EC 1.4.1.3, 1.4.1.4
   L-Glutamate + H2O + NADP <-> 2-Oxoglutarate + H+ + NADPH + NH3  (cytosol)
   Genes: (MXAN_5873 and MXAN_4327) or (MXAN_5336 and MXAN_3918) or (MXAN_1287 and MXAN_3408 and MXAN_6895 and MXAN_3138 and MXAN_1306 and MXAN_0045 and MXAN_2716 and MXAN_4924 and MXAN_6872 and MXAN_5494 and MXAN_0549 and MXAN_5384 and MXAN_1840 and MXAN_4549 and MXAN_3242 and MXAN_4056 and MXAN_5334 and MXAN_3291 and MXAN_7086 and MXAN_6683 and MXAN_5701 and MXAN_0334 and MXAN_4120 and MXAN_1732 and MXAN_1034 and MXAN_5819 and MXAN_3353 and MXAN_6362 and MXAN_0477 and MXAN_2108 and MXAN_5036 and MXAN_3917 and MXAN_0417 and MXAN_6668 and MXAN_1380 and MXAN_0814 and MXAN_0170 and MXAN_7029 and MXAN_2741 and MXAN_0619 and MXAN_5278 and MXAN_6548 and MXAN_3664 and MXAN_4154 and MXAN_0193 and MXAN_2531 and MXAN_2623 and MXAN_4255 and MXAN_1704 and MXAN_5576 and MXAN_5133 and MXAN_6788 and MXAN_1877 and MXAN_3832 and MXAN_0884 and MXAN_2761 and MXAN_3968)
   Rhea 11615; KEGG R00248; MetaNetX MNXR100086

12. L-Glutamate:NADP+ oxidoreductase (transaminating), EC 1.4.1.13
   2 L-Glutamate + NADP <-> 2-Oxoglutarate + L-Glutamine + H+ + NADPH  (cytosol)
   Genes: MXAN_1287 and MXAN_3408 and MXAN_6895 and MXAN_3138 and MXAN_1306 and MXAN_0045 and MXAN_2716 and MXAN_4924 and MXAN_6872 and MXAN_5494 and MXAN_0549 and MXAN_5384 and MXAN_1840 and MXAN_4549 and MXAN_3242 and MXAN_4056 and MXAN_5334 and MXAN_3291 and MXAN_7086 and MXAN_6683 and MXAN_3918 and MXAN_5701 and MXAN_0334 and MXAN_4120 and MXAN_1732 and MXAN_1034 and MXAN_5819 and MXAN_3353 and MXAN_6362 and MXAN_0477 and MXAN_2108 and MXAN_5036 and MXAN_3917 and MXAN_0417 and MXAN_6668 and MXAN_1380 and MXAN_0814 and MXAN_0170 and MXAN_7029 and MXAN_5336 and MXAN_2741 and MXAN_0619 and MXAN_5278 and MXAN_6548 and MXAN_3664 and MXAN_4154 and MXAN_0193 and MXAN_2531 and MXAN_2623 and MXAN_4255 and MXAN_1704 and MXAN_5576 and MXAN_5133 and MXAN_6788 and MXAN_1877 and MXAN_3832 and MXAN_0884 and MXAN_2761 and MXAN_3968
   Rhea 15504, 15503; KEGG R00114; MetaNetX MNXR100291

13. L-Glutamine amidohydrolase, EC 6.3.5.4, 3.5.1.2, 3.5.1.38, 6.3.5.5
   L-Glutamine + H2O -> L-Glutamate + NH3  (cytosol)
   Genes: MXAN_3512 and MXAN_3388 and MXAN_6851
   Rhea 15890, 15892; KEGG R00256; MetaNetX MNXR100030

14. L-Glutamate:ammonia ligase (ADP-forming), EC 6.3.1.2
   ATP + L-Glutamate + NH3 -> ADP + L-Glutamine + H+ + Phosphate  (cytosol)
   Genes: MXAN_0912 or MXAN_5630
   Rhea 16172; KEGG R00253; MetaNetX MNXR100024

15. L-Citrulline:L-aspartate ligase (AMP-forming), EC 6.3.4.5
   L-Aspartate + ATP + Citrulline <-> AMP + L-Argininosuccinate + H+ + PPi  (cytosol)
   Genes: MXAN_5108
   Rhea 10933, 10935; KEGG R01954; MetaNetX MNXR95949, MNXR141914

16. 2-(Nomega-L-arginino)succinate arginine-lyase (fumarate-forming) [c], EC 4.3.2.1
   L-Argininosuccinate <-> L-Arginine + Fumarate  (cytosol)
   Genes: MXAN_5107
   Rhea 24023; KEGG R01086; MetaNetX MNXR95948

17. L-Aspartate ammonia-lyase, EC 4.3.1.1, 3.5.1.38
   L-Aspartate <-> Fumarate + NH3  (cytosol)
   Genes: MXAN_0939 and MXAN_3401
   Rhea 16604; KEGG R00490; MetaNetX MNXR96099

Genes: MXAN_4629, MXAN_0301, MXAN_5107, MXAN_1386, MXAN_0501, MXAN_5873, MXAN_4327, MXAN_0607, MXAN_0912, MXAN_5630, MXAN_1096, MXAN_3512, MXAN_3388, MXAN_6851, MXAN_5336, MXAN_3918, MXAN_1287, MXAN_3408, MXAN_6895, MXAN_3138, MXAN_1306, MXAN_0045, MXAN_2716, MXAN_4924, MXAN_6872, MXAN_5494, MXAN_0549, MXAN_5384, MXAN_1840, MXAN_4549, MXAN_3242, MXAN_4056, MXAN_5334, MXAN_3291, MXAN_7086, MXAN_6683, MXAN_5701, MXAN_0334, MXAN_4120, MXAN_1732, MXAN_1034, MXAN_5819, MXAN_3353, MXAN_6362, MXAN_0477, MXAN_2108, MXAN_5036, MXAN_3917, MXAN_0417, MXAN_6668, MXAN_1380, MXAN_0814, MXAN_0170, MXAN_7029, MXAN_2741, MXAN_0619, MXAN_5278, MXAN_6548, MXAN_3664, MXAN_4154, MXAN_0193, MXAN_2531, MXAN_2623, MXAN_4255, MXAN_1704, MXAN_5576, MXAN_5133, MXAN_6788, MXAN_1877, MXAN_3832, MXAN_0884, MXAN_2761, MXAN_3968, MXAN_4146, MXAN_3386, MXAN_1407, MXAN_1123, MXAN_1746, MXAN_0556, MXAN_1600, MXAN_0531, MXAN_3751, MXAN_0212, MXAN_5108, MXAN_5198, MXAN_0939, MXAN_3401, MXAN_5891

Subsystem: Alanine, aspartate and glutamate metabolism